AGORA 1.03 Ruminococcus sp. 5_1_39BFAA: Glutamate metabolism
Organism: Ruminococcus sp. 5_1_39BFAA
5 reactions and 9 genes.

reaction | equation | compartment | EC | gene rule | PMID
glutamate racemase | D-Glutamate <-> L-glutamate(1-) | cytosol | 5.1.1.3 | 457412.4.peg.3071 | -
Glutamine Synthetase | ATP + L-glutamate(1-) + Ammonium -> ADP + L-glutamine + H+ + phosphate | cytosol | 6.3.1.2 | 457412.4.peg.1283 or 457412.4.peg.1296 or 457412.4.peg.2863 | -
L-Glutamate:NADP+ oxidoreductase (transaminating) | 2 L-glutamate(1-) + NADP+ <-> 2-Oxoglutarate + L-glutamine + H+ + NADPH | cytosol | - | (457412.4.peg.1291 and 457412.4.peg.1292) or (457412.4.peg.1291 and 457412.4.peg.1292 and 457412.4.peg.539 and 457412.4.peg.77) or (457412.4.peg.539 and 457412.4.peg.77) | -
glutamate dehydrogenase (NADP) | L-glutamate(1-) + H2O + NADP+ <-> 2-Oxoglutarate + H+ + NADPH + Ammonium | cytosol | 1.4.1.13, 1.4.1.3, 1.4.1.4 | 457412.4.peg.272 | -
glutamate synthase (NADPH) | 2-Oxoglutarate + L-glutamine + H+ + NADPH -> 2 L-glutamate(1-) + NADP+ | cytosol | 1.4.1.13 | (457412.4.peg.1292 or 457412.4.peg.539) or (457412.4.peg.1291 or 457412.4.peg.77) | -